iYL1228 strain model KP12772: Transport, Outer Membrane Porin (part 1 of 2)
Organism: Klebsiella pneumoniae strain KP12772
240 reactions and 3 genes.

1. 23cAMP transport via diffusion (extracellular to periplasm) (23CAMPtex)
   2',3'-Cyclic AMP [extracellular space] <=> 2',3'-Cyclic AMP [periplasm]
   Genes: KPN_02430 or ompN [KPN_01445]

2. 23cCMP transport via diffusion (extracellular to periplasm) (23CCMPtex)
   2',3'-Cyclic CMP [extracellular space] <=> 2',3'-Cyclic CMP [periplasm]
   Genes: KPN_02430 or ompN [KPN_01445]

3. 23cGMP transport via diffusion (extracellular to periplasm) (23CGMPtex)
   2',3'-Cyclic GMP [extracellular space] <=> 2',3'-Cyclic GMP [periplasm]
   Genes: KPN_02430 or ompN [KPN_01445]

4. 23cUMP transport via diffusion (extracellular to periplasm) (23CUMPtex)
   2',3'-Cyclic UMP [extracellular space] <=> 2',3'-Cyclic UMP [periplasm]
   Genes: KPN_02430 or ompN [KPN_01445]

5. 2,3-diaminopropionate transport via diffusion (23DAPPAtex)
   2,3-diaminopropionate [extracellular space] <=> 2,3-diaminopropionate [periplasm]
   Genes: KPN_02430 or ompN [KPN_01445]

6. Meso-2,6-Diaminoheptanedioate transport via diffusion (extracellular to periplasm) (26DAHtex)
   Meso-2,6-Diaminoheptanedioate [extracellular space] <=> Meso-2,6-Diaminoheptanedioate [periplasm]
   Genes: KPN_02430 or ompN [KPN_01445]

7. Dihydroxyphenylacetaldehyde transport via diffusion (extracellular to periplasm) (34dhpactex)
   3,4-Dihydroxyphenylacetaldehyde [extracellular space] <=> 3,4-Dihydroxyphenylacetaldehyde [periplasm]
   Genes: KPN_02430 or ompN [KPN_01445]

8. 3AMP transport via diffusion (extracellular to periplasm) (3AMPtex)
   3 AMP C10H12N5O7P [extracellular space] <=> 3 AMP C10H12N5O7P [periplasm]
   Genes: KPN_02430 or ompN [KPN_01445]

9. 3CMP transport via diffusion (extracellular to periplasm) (3CMPtex)
   3 CMP C9H12N3O8P [extracellular space] <=> 3 CMP C9H12N3O8P [periplasm]
   Genes: KPN_02430 or ompN [KPN_01445]

10. 3GMP transport via diffusion (extracellular to periplasm) (3GMPtex)
   Guanosine 3 phosphate C10H12N5O8P [extracellular space] <=> Guanosine 3 phosphate C10H12N5O8P [periplasm]
   Genes: KPN_02430 or ompN [KPN_01445]

11. LalaDgluMdap (tripeptide) transport via diffusion (extracellular to periplasm) (3PEPTtex)
   L-alanine-D-glutamate-meso-2,6-diaminoheptanedioate [extracellular space] <=> L-alanine-D-glutamate-meso-2,6-diaminoheptanedioate [periplasm]
   Genes: KPN_02430 or ompN [KPN_01445]

12. 3UMP transport via diffusion (extracellular to periplasm) (3UMPtex)
   3 UMP C9H11N2O9P [extracellular space] <=> 3 UMP C9H11N2O9P [periplasm]
   Genes: KPN_02430 or ompN [KPN_01445]

13. 4-hydroxyphenylacetaldehyde transport via diffusion (extracellular to periplasm) (4HOXPACDtex)
   4-Hydroxyphenylacetaldehyde [extracellular space] <=> 4-Hydroxyphenylacetaldehyde [periplasm]
   Genes: KPN_02430 or ompN [KPN_01445]

14. LalaDgluMdapDala (pentapeptide) transport via diffusion (extracellular to periplasm) (4PEPTtex)
   L-alanine-D-glutamate-meso-2,6-diaminoheptanedioate-D-alanine [extracellular space] <=> L-alanine-D-glutamate-meso-2,6-diaminoheptanedioate-D-alanine [periplasm]
   Genes: KPN_02430 or ompN [KPN_01445]

15. 5-Dehydro-D-gluconate transport via diffusion (extracellular to periplasm) (5DGLCNtex)
   5-Dehydro-D-gluconate [extracellular space] <=> 5-Dehydro-D-gluconate [periplasm]
   Genes: KPN_02430 or ompN [KPN_01445]

16. 4-aminobutyrate transport via diffusion (extracellular to periplasm) (ABUTtex)
   4-Aminobutanoate [periplasm] => 4-Aminobutanoate [extracellular space]
   Genes: KPN_02430 or ompN [KPN_01445]

17. Acetaldehyde transport via diffusion (extracellular to periplasm) (ACALDtex)
   Acetaldehyde [extracellular space] <=> Acetaldehyde [periplasm]
   Genes: KPN_02430 or ompN [KPN_01445]

18. N-acetyl-D-galactosamine 1-phosphate transport via diffusion (extracellular to periplasm) (ACGAL1Ptex)
   N-Acetyl-D-galactosamine 1-phosphate [extracellular space] <=> N-Acetyl-D-galactosamine 1-phosphate [periplasm]
   Genes: KPN_02430 or ompN [KPN_01445]

19. N-acetyl-D-galactosamine transport via diffusion (extracellular to periplasm) (ACGALtex)
   N-Acetyl-D-galactosamine [extracellular space] <=> N-Acetyl-D-galactosamine [periplasm]
   Genes: KPN_02430 or ompN [KPN_01445]

20. N-acetyl-D-glucosamine 1-phosphate transport via diffusion (extracellular to periplasm) (ACGAM1Ptex)
   N-Acetyl-D-glucosamine 1-phosphate [extracellular space] <=> N-Acetyl-D-glucosamine 1-phosphate [periplasm]
   Genes: KPN_02430 or ompN [KPN_01445]

21. N-Acetyl-D-glucosamine transport via diffusion (extracellular to periplasm) (ACGAtex)
   N-Acetyl-D-glucosamine [extracellular space] <=> N-Acetyl-D-glucosamine [periplasm]
   Genes: KPN_02430 or ompN [KPN_01445]

22. N-acetyl-D-mannosamine transport via diffusion (extracellular to periplasm) (ACMANAtex)
   N-Acetyl-D-mannosamine [periplasm] => N-Acetyl-D-mannosamine [extracellular space]
   Genes: KPN_02430 or ompN [KPN_01445]

23. N-acetylmuramate transport via diffusion (extracellular to periplasm) (ACMUMtex)
   N-Acetylmuramate [extracellular space] => N-Acetylmuramate [periplasm]
   Genes: KPN_02430 or ompN [KPN_01445]

24. O-Acetyl-L-serine transport via diffusion (extracellular to periplasm) (ACSERtex)
   O-Acetyl-L-serine [extracellular space] <=> O-Acetyl-L-serine [periplasm]
   Genes: KPN_02430 or ompN [KPN_01445]

25. Acetate transport via diffusion (extracellular to periplasm) (ACtex)
   Acetate [extracellular space] <=> Acetate [periplasm]
   Genes: KPN_02430 or ompN [KPN_01445]

26. Adenine transport via diffusion (extracellular to periplasm) (ADEtex)
   Adenine [extracellular space] <=> Adenine [periplasm]
   Genes: KPN_02430 or ompN [KPN_01445]

27. Agmatine transport via diffusion (extracellular to periplasm) (AGMtex)
   Agmatine [extracellular space] <=> Agmatine [periplasm]
   Genes: KPN_02430 or ompN [KPN_01445]

28. Alpha-ketoglutarate transport via diffusion (extracellular to periplasm) (AKGtex)
   2-Oxoglutarate [periplasm] => 2-Oxoglutarate [extracellular space]
   Genes: KPN_02430 or ompN [KPN_01445]

29. D-alanyl-D-alanine (DalaDala) transport via diffusion (extracellular to periplasm) (ALAALAtex)
   D-Alanyl-D-alanine [extracellular space] <=> D-Alanyl-D-alanine [periplasm]
   Genes: KPN_02430 or ompN [KPN_01445]

30. L-alanine transport via diffusion (extracellular to periplasm) (ALAtex)
   L-Alanine [extracellular space] <=> L-Alanine [periplasm]
   Genes: KPN_02430 or ompN [KPN_01445]

31. Allose transport via diffusion (extracellular to periplasm) (ALLtex)
   D-Allose [extracellular space] <=> D-Allose [periplasm]
   Genes: KPN_02430 or ompN [KPN_01445]

32. AMP transport via diffusion (extracellular to periplasm) (AMPtex)
   AMP C10H12N5O7P [extracellular space] <=> AMP C10H12N5O7P [periplasm]
   Genes: KPN_02430 or ompN [KPN_01445]

33. GlcNAc-anhMurNAc transport via diffusion (extracellular to periplasm) (ANHGMtex)
   N-Acetyl-D-glucosamine(anhydrous)N-Acetylmuramic acid [extracellular space] <=> N-Acetyl-D-glucosamine(anhydrous)N-Acetylmuramic acid [periplasm]
   Genes: KPN_02430 or ompN [KPN_01445]

34. L-arabinose transport via diffusion (extracellular to periplasm) (ARBtex)
   L-Arabinose [extracellular space] <=> L-Arabinose [periplasm]
   Genes: KPN_02430 or ompN [KPN_01445]

35. L-arginine transport via diffusion (extracellular to periplasm) (ARGtex)
   L-Arginine [extracellular space] <=> L-Arginine [periplasm]
   Genes: KPN_02430 or ompN [KPN_01445]

36. L-ascorbate transport via diffusion (extracellular to periplasm) (ASCBtex)
   L-Ascorbate [extracellular space] <=> L-Ascorbate [periplasm]
   Genes: KPN_02430 or ompN [KPN_01445]

37. L-asparagine transport via diffusion (extracellular to periplasm) (ASNtex)
   L-Asparagine [extracellular space] <=> L-Asparagine [periplasm]
   Genes: KPN_02430 or ompN [KPN_01445]

38. Arsenite transport via diffusion (extracellular to periplasm) (ASO3tex)
   Arsenite [extracellular space] <=> Arsenite [periplasm]
   Genes: KPN_02430 or ompN [KPN_01445]

39. L-aspartate transport via diffusion (extracellular to periplasm) (ASPtex)
   L-Aspartate [extracellular space] <=> L-Aspartate [periplasm]
   Genes: KPN_02430 or ompN [KPN_01445]

40. Beta-alanine transport via diffusion (extracellular to periplasm) (BALAtex)
   Beta-Alanine [extracellular space] <=> Beta-Alanine [periplasm]
   Genes: KPN_02430 or ompN [KPN_01445]

41. Butanesulfonate transport via diffusion (extracellular to periplasm) (BUTSO3tex)
   Butanesulfonate [extracellular space] <=> Butanesulfonate [periplasm]
   Genes: KPN_02430 or ompN [KPN_01445]

42. Butyrate transport via diffusion (extracellular to periplasm) (BUTtex)
   Butyrate (n-C4:0) [extracellular space] <=> Butyrate (n-C4:0) [periplasm]
   Genes: KPN_02430 or ompN [KPN_01445]

43. Calcium (Ca+2) transport via diffusion (extracellular to periplasm) (CA2tex), EC 3.6.3.8
   Calcium [extracellular space] <=> Calcium [periplasm]
   Genes: KPN_02430 or ompN [KPN_01445]

44. Cadmium (Cd+2) transport via diffusion (extracellular to periplasm) (CD2tex)
   Cadmium [extracellular space] <=> Cadmium [periplasm]
   Genes: KPN_02430 or ompN [KPN_01445]

45. L-Cysteinylglycine transport via diffusion (extracellular to periplasm) (CGLYtex)
   Cys Gly C5H10N2O3S [extracellular space] <=> Cys Gly C5H10N2O3S [periplasm]
   Genes: KPN_02430 or ompN [KPN_01445]

46. Choline transport via diffusion (extracellular to periplasm) (CHLtex)
   Choline C5H14NO [extracellular space] <=> Choline C5H14NO [periplasm]
   Genes: KPN_02430 or ompN [KPN_01445]

47. Chloride (Cl-1) transport via diffusion (extracellular to periplasm) (CLtex)
   Chloride [extracellular space] <=> Chloride [periplasm]
   Genes: KPN_02430 or ompN [KPN_01445]

48. CMP transport via diffusion (extracellular to periplasm) (CMPtex)
   CMP C9H12N3O8P [extracellular space] <=> CMP C9H12N3O8P [periplasm]
   Genes: KPN_02430 or ompN [KPN_01445]

49. CO2 transport via diffusion (extracellular to periplasm) (CO2tex)
   CO2 [extracellular space] <=> CO2 [periplasm]
   Genes: KPN_02430 or ompN [KPN_01445]

50. Cobalt (Co+2) transport via diffusion (extracellular to periplasm) (COBALT2tex)
   Co2+ [extracellular space] <=> Co2+ [periplasm]
   Genes: KPN_02430 or ompN [KPN_01445]

51. L-carnitine transport via diffusion (extracellular to periplasm) (CRNtex)
   L-Carnitine [extracellular space] <=> L-Carnitine [periplasm]
   Genes: KPN_02430 or ompN [KPN_01445]

52. Cytosine transport via diffusion (extracellular to periplasm) (CSNtex)
   Cytosine [extracellular space] <=> Cytosine [periplasm]
   Genes: KPN_02430 or ompN [KPN_01445]

53. Copper (Cu+2) transport via diffusion (extracellular to periplasm) (CU2tex)
   Copper [extracellular space] <=> Copper [periplasm]
   Genes: KPN_02430 or ompN [KPN_01445]

54. Copper (Cu+1) transport via diffusion (extracellular to periplasm) (CUtex)
   Cu+ [extracellular space] <=> Cu+ [periplasm]
   Genes: KPN_02430 or ompN [KPN_01445]

55. Cyanide transport via diffusion (extracellular to periplasm) (CYANtex)
   Hydrogen cyanide [extracellular space] <=> Hydrogen cyanide [periplasm]
   Genes: KPN_02430 or ompN [KPN_01445]

56. Cyanate transport via diffusion (extracellular to periplasm) (CYNTtex)
   Cyanate [extracellular space] <=> Cyanate [periplasm]
   Genes: KPN_02430 or ompN [KPN_01445]

57. D-cysteine transport via diffusion (extracellular to periplasm) (CYSDtex)
   D-Cysteine [extracellular space] <=> D-Cysteine [periplasm]
   Genes: KPN_02430 or ompN [KPN_01445]

58. L-cysteine transport via diffusion (extracellular to periplasm) (CYStex)
   L-Cysteine [extracellular space] <=> L-Cysteine [periplasm]
   Genes: KPN_02430 or ompN [KPN_01445]

59. Cytidine transport via diffusion (extracellular to periplasm) (CYTDtex)
   Cytidine [extracellular space] <=> Cytidine [periplasm]
   Genes: KPN_02430 or ompN [KPN_01445]

60. D-lactate transport via diffusion (extracellular to periplasm) (D_LACtex)
   D-Lactate [extracellular space] <=> D-Lactate [periplasm]
   Genes: KPN_02430 or ompN [KPN_01445]

61. D-Alanine transport via diffusion (extracellular to periplasm) (DALAtex)
   D-Alanine [extracellular space] <=> D-Alanine [periplasm]
   Genes: KPN_02430 or ompN [KPN_01445]

62. DAMP transport via diffusion (extracellular to periplasm) (DAMPtex)
   DAMP C10H12N5O6P [extracellular space] <=> DAMP C10H12N5O6P [periplasm]
   Genes: KPN_02430 or ompN [KPN_01445]

63. 1,5-Diaminopentane transport via diffusion (extracellular to periplasm) (DAPtex)
   1,5-Diaminopentane [extracellular space] <=> 1,5-Diaminopentane [periplasm]
   Genes: KPN_02430 or ompN [KPN_01445]

64. Decanoate transport via diffusion (extracellular to periplasm) (DCAtex)
   Decanoate (n-C10:0) [periplasm] => Decanoate (n-C10:0) [extracellular space]
   Genes: KPN_02430 or ompN [KPN_01445]

65. DCMP transport via diffusion (extracellular to periplasm) (DCMPtex)
   DCMP C9H12N3O7P [extracellular space] <=> DCMP C9H12N3O7P [periplasm]
   Genes: KPN_02430 or ompN [KPN_01445]

66. 2-dehydro-3-deoxy-D-gluconate transport via diffusion (extracellular to periplasm) (DDGLCNtex)
   2-Dehydro-3-deoxy-D-gluconate [extracellular space] <=> 2-Dehydro-3-deoxy-D-gluconate [periplasm]
   Genes: KPN_02430 or ompN [KPN_01445]

67. DGMP transport via diffusion (extracellular to periplasm) (DGMPtex)
   DGMP C10H12N5O7P [extracellular space] <=> DGMP C10H12N5O7P [periplasm]
   Genes: KPN_02430 or ompN [KPN_01445]

68. Deoxyguanosine transport via diffusion (extracellular to periplasm) (DGSNtex)
   Deoxyguanosine [extracellular space] <=> Deoxyguanosine [periplasm]
   Genes: KPN_02430 or ompN [KPN_01445]

69. Dihydroxyacetone transport via diffusion (extracellular to periplasm) (DHAtex)
   Dihydroxyacetone [extracellular space] <=> Dihydroxyacetone [periplasm]
   Genes: KPN_02430 or ompN [KPN_01445]

70. DIMP transport via diffusion (extracellular to periplasm) (DIMPtex)
   DIMP C10H12N4O7P [extracellular space] <=> DIMP C10H12N4O7P [periplasm]
   Genes: KPN_02430 or ompN [KPN_01445]

71. Deoxyinosine transport via diffusion (extracellular to periplasm) (DINStex)
   Deoxyinosine [extracellular space] <=> Deoxyinosine [periplasm]
   Genes: KPN_02430 or ompN [KPN_01445]

72. Dimethyl sulfoxide transport via diffusion (extracellular to periplasm) (DMSOtex)
   Dimethyl sulfoxide [extracellular space] <=> Dimethyl sulfoxide [periplasm]
   Genes: KPN_02430 or ompN [KPN_01445]

73. Dimethyl sulfide transport via diffusion (extracellular to periplasm) (DMStex)
   Dimethyl sulfide [extracellular space] <=> Dimethyl sulfide [periplasm]
   Genes: KPN_02430 or ompN [KPN_01445]

74. Dopamine transport via diffusion (extracellular to periplasm) (DOPAtex)
   Dopamine [extracellular space] <=> Dopamine [periplasm]
   Genes: KPN_02430 or ompN [KPN_01445]

75. D-serine transport via diffusion (extracellular to periplasm) (DSERtex)
   D-Serine [extracellular space] <=> D-Serine [periplasm]
   Genes: KPN_02430 or ompN [KPN_01445]

76. DTMP transport via diffusion (extracellular to periplasm) (DTMPtex)
   DTMP C10H13N2O8P [extracellular space] <=> DTMP C10H13N2O8P [periplasm]
   Genes: KPN_02430 or ompN [KPN_01445]

77. DUMP transport via diffusion (extracellular to periplasm) (DUMPtex)
   DUMP C9H11N2O8P [extracellular space] <=> DUMP C9H11N2O8P [periplasm]
   Genes: KPN_02430 or ompN [KPN_01445]

78. Ethanolamine transport via diffusion (extracellular) (ETHAtex)
   Ethanolamine [extracellular space] <=> Ethanolamine [periplasm]
   Genes: KPN_02430 or ompN [KPN_01445]

79. Ethanesulfonate transport via diffusion (extracellular to periplasm) (ETHSO3tex)
   Ethanesulfonate [extracellular space] <=> Ethanesulfonate [periplasm]
   Genes: KPN_02430 or ompN [KPN_01445]

80. Ethanol transport via diffusion (extracellular to periplasm) (ETOHtex)
   Ethanol [extracellular space] <=> Ethanol [periplasm]
   Genes: KPN_02430 or ompN [KPN_01445]

81. Fructose 6-phosphate transport via diffusion (extracellular to periplasm) (F6Ptex)
   D-Fructose 6-phosphate [extracellular space] <=> D-Fructose 6-phosphate [periplasm]
   Genes: KPN_02430 or ompN [KPN_01445]

82. Formaldehyde transport via diffusion (extracellular to periplasm) (FALDtex)
   Formaldehyde [extracellular space] <=> Formaldehyde [periplasm]
   Genes: KPN_02430 or ompN [KPN_01445]

83. Iron (II) transport via diffusion (extracellular to periplasm) (FE2tex)
   Fe2+ [extracellular space] <=> Fe2+ [periplasm]
   Genes: KPN_02430 or ompN [KPN_01445]

84. Iron (III) transport via diffusion (extracellular to periplasm) (FE3tex)
   Iron (Fe3+) [extracellular space] <=> Iron (Fe3+) [periplasm]
   Genes: KPN_02430 or ompN [KPN_01445]

85. Formate transport via diffusion (extracellular to periplasm) (FORtex)
   Formate [periplasm] => Formate [extracellular space]
   Genes: KPN_02430 or ompN [KPN_01445]

86. Fructoselysine transporter via diffusion (extracellular) (FRULYStex)
   Fructoselysine [extracellular space] <=> Fructoselysine [periplasm]
   Genes: KPN_02430 or ompN [KPN_01445]

87. D-fructuronate transport via diffusion (extracellular) (FRUURtex)
   D-Fructuronate [extracellular space] <=> D-Fructuronate [periplasm]
   Genes: KPN_02430 or ompN [KPN_01445]

88. D-fructose transport via diffusion (extracellular to periplasm) (FRUtex)
   D-Fructose [extracellular space] <=> D-Fructose [periplasm]
   Genes: KPN_02430 or ompN [KPN_01445]

89. L-fucose transport via diffusion (extracellular to periplasm) (FUCtex)
   L-Fucose [extracellular space] <=> L-Fucose [periplasm]
   Genes: KPN_02430 or ompN [KPN_01445]

90. Fumarate transport via diffusion (extracellular to periplasm) (FUMtex)
   Fumarate [periplasm] => Fumarate [extracellular space]
   Genes: KPN_02430 or ompN [KPN_01445]

91. D-glucose 1-phosphate transport via diffusion (G1Ptex)
   D-Glucose 1-phosphate [extracellular space] <=> D-Glucose 1-phosphate [periplasm]
   Genes: KPN_02430 or ompN [KPN_01445]

92. Glycero-3-phosphocholine transport via diffusion (extracellular to periplasm) (G3PCtex)
   Sn-Glycero-3-phosphocholine [extracellular space] <=> Sn-Glycero-3-phosphocholine [periplasm]
   Genes: KPN_02430 or ompN [KPN_01445]

93. Glycero-3-phosphoethanolamine transport via diffusion (extracellular to periplasm) (G3PEtex)
   Sn-Glycero-3-phosphoethanolamine [extracellular space] <=> Sn-Glycero-3-phosphoethanolamine [periplasm]
   Genes: KPN_02430 or ompN [KPN_01445]

94. Glycerophoglycerol transport via diffusion (extracellular to periplasm) (G3PGtex)
   Glycerophosphoglycerol [extracellular space] <=> Glycerophosphoglycerol [periplasm]
   Genes: KPN_02430 or ompN [KPN_01445]

95. Glycero-3-phospho-1-inositol transport via diffusion (extracellular to periplasm) (G3PItex)
   Sn-Glycero-3-phospho-1-inositol [extracellular space] <=> Sn-Glycero-3-phospho-1-inositol [periplasm]
   Genes: KPN_02430 or ompN [KPN_01445]

96. Glycerophosphserine transport via diffusion (extracellular to periplasm) (G3PStex)
   Glycerophosphoserine [extracellular space] <=> Glycerophosphoserine [periplasm]
   Genes: KPN_02430 or ompN [KPN_01445]

97. Glucose 6-phosphate transport via diffusion (extracellular to periplasm) (G6Ptex)
   D-Glucose 6-phosphate [extracellular space] <=> D-Glucose 6-phosphate [periplasm]
   Genes: KPN_02430 or ompN [KPN_01445]

98. D-galactose 1-phosphate transport via diffusion (extracellular to periplasm) (GAL1Ptex)
   Alpha-D-Galactose 1-phosphate [extracellular space] <=> Alpha-D-Galactose 1-phosphate [periplasm]
   Genes: KPN_02430 or ompN [KPN_01445]

99. Beta D-galactose transport via diffusion (extracellular to periplasm) (GALBDtex)
   Beta D-Galactose [extracellular space] <=> Beta D-Galactose [periplasm]
   Genes: KPN_02430 or ompN [KPN_01445]

100. L-galactonate transport via diffusion (extracellular to periplasm) (GALCTNLtex)
   L-Galactonate [extracellular space] <=> L-Galactonate [periplasm]
   Genes: KPN_02430 or ompN [KPN_01445]

101. D-galactonate transport via diffusion (extracellular to periplasm) (GALCTNtex)
   D-Galactonate [extracellular space] <=> D-Galactonate [periplasm]
   Genes: KPN_02430 or ompN [KPN_01445]

102. D-galactarte transport via diffusion (extracellular to periplasm) (GALCTtex)
   D-Galactarate [extracellular space] <=> D-Galactarate [periplasm]
   Genes: KPN_02430 or ompN [KPN_01445]

103. Galactitol transport via diffusion (extracellular to periplasm) (GALTtex)
   Galactitol [extracellular space] <=> Galactitol [periplasm]
   Genes: KPN_02430 or ompN [KPN_01445]

104. D-galacturonate transport via diffusion (extracellular to periplasm) (GALURtex)
   D-Galacturonate [extracellular space] <=> D-Galacturonate [periplasm]
   Genes: KPN_02430 or ompN [KPN_01445]

105. D-galactose transport via diffusion (extracellular to periplasm) (GALtex)
   D-Galactose [extracellular space] <=> D-Galactose [periplasm]
   Genes: KPN_02430 or ompN [KPN_01445]

106. D-glucosamine 6-phosphate transport via diffusion (extracellular to periplasm) (GAMAN6Ptex)
   D-Glucosamine 6-phosphate [extracellular space] <=> D-Glucosamine 6-phosphate [periplasm]
   Genes: KPN_02430 or ompN [KPN_01445]

107. D-glucosamine transport via diffusion (extracellular to periplasm) (GAMtex)
   D-Glucosamine [extracellular space] <=> D-Glucosamine [periplasm]
   Genes: KPN_02430 or ompN [KPN_01445]

108. GDP transport via diffusion (extracellular to periplasm) (GDPtex)
   GDP C10H12N5O11P2 [extracellular space] <=> GDP C10H12N5O11P2 [periplasm]
   Genes: KPN_02430 or ompN [KPN_01445]

109. D-gluconate transport via diffusion (extracellular to periplasm) (GLCNtex)
   D-Gluconate [extracellular space] <=> D-Gluconate [periplasm]
   Genes: KPN_02430 or ompN [KPN_01445]

110. D-glucarate transport via diffusion (extracellular to periplasm) (GLCRtex)
   D-Glucarate [extracellular space] <=> D-Glucarate [periplasm]
   Genes: KPN_02430 or ompN [KPN_01445]

111. D-glucuronate 1-phosphate transport via diffusion (extracellular to periplasm) (GLCUR1Ptex)
   D-Glucuronate 1-phosphate [extracellular space] <=> D-Glucuronate 1-phosphate [periplasm]
   Genes: KPN_02430 or ompN [KPN_01445]

112. D-glucuronat transport via diffusion (extracellular to periplasm) (GLCURtex)
   D-Glucuronate [extracellular space] <=> D-Glucuronate [periplasm]
   Genes: KPN_02430 or ompN [KPN_01445]

113. Glucose transport via diffusion (extracellular to periplasm) (GLCtex_copy1)
   D-Glucose [extracellular space] <=> D-Glucose [periplasm]
   Genes: KPN_02430 or ompN [KPN_01445]

114. L-glutamine transport via diffusion (extracellular to periplasm) (GLNtex)
   L-Glutamine [extracellular space] <=> L-Glutamine [periplasm]
   Genes: KPN_02430 or ompN [KPN_01445]

115. L-glutamate transport via diffusion (extracellular to periplasm) (GLUtex)
   L-Glutamate [extracellular space] <=> L-Glutamate [periplasm]
   Genes: KPN_02430 or ompN [KPN_01445]

116. Glyceraldehyde transport via diffusion (extracellular to periplasm) (GLYALDtex)
   D-Glyceraldehyde [extracellular space] <=> D-Glyceraldehyde [periplasm]
   Genes: KPN_02430 or ompN [KPN_01445]

117. Glycine betaine transport via diffusion (extracellular to periplasm) (GLYBtex)
   Glycine betaine [extracellular space] <=> Glycine betaine [periplasm]
   Genes: KPN_02430 or ompN [KPN_01445]

118. Glycerol-2-phosphate transport via diffusion (extracellular to periplasm) (GLYC2Ptex)
   Glycerol 2-phosphate [extracellular space] <=> Glycerol 2-phosphate [periplasm]
   Genes: KPN_02430 or ompN [KPN_01445]